One subsystem of SRR9205781.asm1 (Gibbons-Lab/2021_microbiome_course_data), a genome-scale metabolic model of an organism or community that the file does not name: 110 reactions and 21 genes.
The model file names no subsystems; reactions are grouped by the subsystem or pathway that their identifiers have in BiGG, VMH, KEGG or MetaCyc, so a group may be only a fragment of its pathway.

1. 2-acyl-glycerophospho-ethanolamine acyltransferase (n-C14:0)
   2-Acyl-sn-glycero-3-phosphoethanolamine (n-C14:0) + ATP + Tetradecanoate (n-C14:0) -> AMP + Phosphatidylethanolamine (ditetradecanoyl, n-C14:0) + Diphosphate  (cytosol)
   Genes: k141_106_123 or k141_64_17

2. 2-acyl-glycerophospho-ethanolamine acyltransferase (n-C16:0), EC 2.3.1.40
   2-Acyl-sn-glycero-3-phosphoethanolamine (n-C16:0) + ATP + Hexadecanoate (n-C16:0) -> AMP + Phosphatidylethanolamine (dihexadecanoyl, n-C16:0) + Diphosphate  (cytosol)
   Genes: k141_106_123 or k141_64_17

3. 2-acyl-glycerophospho-ethanolamine acyltransferase (n-C18:0), EC 2.3.1.40
   2-Acyl-sn-glycero-3-phosphoethanolamine (n-C18:0) + ATP + Octadecanoate (n-C18:0) -> AMP + Phosphatidylethanolamine (dioctadecanoyl, n-C18:0) + Diphosphate  (cytosol)
   Genes: k141_106_123 or k141_64_17

4. 2-acyl-glycerophospho-ethanolamine acyltransferase (n-C18:1)
   2-Acyl-sn-glycero-3-phosphoethanolamine (n-C18:1) + ATP + Octadecenoate (n-C18:1) -> AMP + Phosphatidylethanolamine (dioctadec-11-enoyl, n-C18:1) + Diphosphate  (cytosol)
   Genes: k141_106_123 or k141_64_17

5. 2-acyl-glycerophospho-glycerol acyltransferase (n-C18:1)
   2-Acyl-sn-glycero-3-phosphoglycerol (n-C18:1) + ATP + Octadecenoate (n-C18:1) -> AMP + Phosphatidylglycerol (dioctadec-11-enoyl, n-C18:1) + Diphosphate  (cytosol)
   Genes: k141_106_123 or k141_64_17

6. Acyl-(acyl carrier protein):phosphate acyltransferase (C12:0)
   Dodecanoyl-ACP (n-C12:0ACP) + H+ + Phosphate -> Acyl carrier protein + Dodecanoly-phosphate (n-C12:0)  (cytosol)
   Genes: k141_130_59

7. Acylphosphatase (C12:0)
   Dodecanoly-phosphate (n-C12:0) + H2O -> Dodecanoate (n-C12:0) + 2 H+ + Phosphate  (cytosol)

8. 2-acyl-glycerophospho-ethanolamine acyltransferase (n-C12:0)
   2-Acyl-sn-glycero-3-phosphoethanolamine (n-C12:0) + ATP + Dodecanoate (n-C12:0) -> AMP + Phosphatidylethanolamine (didodecanoyl, n-C12:0) + Diphosphate  (cytosol)
   Genes: k141_106_123 or k141_64_17

9. 2-acyl-glycerophospho-glycerol acyltransferase (n-C12:0)
   2-Acyl-sn-glycero-3-phosphoglycerol (n-C12:0) + ATP + Dodecanoate (n-C12:0) -> AMP + Phosphatidylglycerol (didodecanoyl, n-C12:0) + Diphosphate  (cytosol)
   Genes: k141_106_123 or k141_64_17

10. Acyl-(acyl carrier protein):phosphate acyltransferase (C14:1)
   H+ + Phosphate + Cis-tetradec-7-enoyl-[acyl-carrier protein] (n-C14:1) -> Acyl carrier protein + Tetradecanoyl-phosphate (n-C14:1)  (cytosol)
   Genes: k141_130_59

11. Acylphosphatase (C14:1)
   H2O + Tetradecanoyl-phosphate (n-C14:1) -> 2 H+ + Phosphate + Tetradecenoate (n-C14:1)  (cytosol)

12. 2-acyl-glycerophospho-ethanolamine acyltransferase (n-C14:1)
   2-Acyl-sn-glycero-3-phosphoethanolamine (n-C14:1) + ATP + Tetradecenoate (n-C14:1) -> AMP + Phosphatidylethanolamine (ditetradec-7-enoyl, n-C14:1) + Diphosphate  (cytosol)
   Genes: k141_106_123 or k141_64_17

13. 2-acyl-glycerophospho-glycerol acyltransferase (n-C14:1)
   2-Acyl-sn-glycero-3-phosphoglycerol (n-C14:1) + ATP + Tetradecenoate (n-C14:1) -> AMP + Phosphatidylglycerol (ditetradec-7-enoyl, n-C14:1) + Diphosphate  (cytosol)
   Genes: k141_106_123 or k141_64_17

14. Acyl-(acyl carrier protein):phosphate acyltransferase (C16:1)
   H+ + Cis-hexadec-9-enoyl-[acyl-carrier protein] (n-C16:1) + Phosphate -> Acyl carrier protein + Hexadecanoyl-phosphate (n-C16:1)  (cytosol)
   Genes: k141_130_59

15. Acylphosphatase (C16:1)
   H2O + Hexadecanoyl-phosphate (n-C16:1) -> 2 H+ + Hexadecenoate (n-C16:1) + Phosphate  (cytosol)

16. 2-acyl-glycerophospho-ethanolamine acyltransferase (n-C16:1)
   2-Acyl-sn-glycero-3-phosphoethanolamine (n-C16:1) + ATP + Hexadecenoate (n-C16:1) -> AMP + Phosphatidylethanolamine (dihexadec-9enoyl, n-C16:1) + Diphosphate  (cytosol)
   Genes: k141_106_123 or k141_64_17

17. 2-acyl-glycerophospho-glycerol acyltransferase (n-C16:1)
   2-Acyl-sn-glycero-3-phosphoglycerol (n-C16:1) + ATP + Hexadecenoate (n-C16:1) -> AMP + Phosphatidylglycerol (dihexadec-9-enoyl, n-C16:1) + Diphosphate  (cytosol)
   Genes: k141_106_123 or k141_64_17

18. Glycerol 3 phosphate dehydrogenase  NAD, EC 1.1.1.8, 1.1.1.94
   Dihydroxyacetone phosphate + H+ + NADH <-> Glycerol 3-phosphate + NAD+  (cytosol)
   Genes: k141_133_13

19. Glycerol-3-phosphate acyltransferase (C12:0), EC 2.3.1.15
   Dodecanoyl-ACP (n-C12:0ACP) + Glycerol 3-phosphate -> 1-dodecanoyl-sn-glycerol 3-phosphate + Acyl carrier protein  (cytosol)
   Genes: k141_130_59

20. 1-tetradecanoyl-sn-glycerol 3-phosphate O-acyltransferase (n-C12:0), EC 2.3.1.51
   1-dodecanoyl-sn-glycerol 3-phosphate + Dodecanoyl-ACP (n-C12:0ACP) -> Acyl carrier protein + 1,2-didodecanoyl-sn-glycerol 3-phosphate  (cytosol)
   Genes: k141_2_7 or k141_84_48

21. CDP-diacylglycerol synthetase (n-C12:0), EC 2.7.7.41
   CTP + H+ + 1,2-didodecanoyl-sn-glycerol 3-phosphate -> CDP-1,2-didodecanoylglycerol + Diphosphate  (cytosol)
   Genes: k141_2_6 or k141_72_35

22. Phosphatidylglycerol synthase (n-C12:0), EC 2.7.8.5
   CDP-1,2-didodecanoylglycerol + Glycerol 3-phosphate -> CMP + H+ + Phosphatidylglycerophosphate (didodecanoyl, n-C12:0)  (cytosol)
   Genes: k141_22_72

23. Phosphatidylglycerol phosphate phosphatase (n-C14:0), EC 3.1.3.27
   H2O + Phosphatidylglycerophosphate (didodecanoyl, n-C12:0) -> Phosphatidylglycerol (didodecanoyl, n-C12:0) + Phosphate  (cytosol)
   Genes: k141_27_14 or k141_30_9

24. Phosphatidylserine syntase (n-C12:0), EC 2.7.8.8
   CDP-1,2-didodecanoylglycerol + L-Serine -> CMP + H+ + Phosphatidylserine (didodecanoyl, n-C12:0)  (cytosol)
   Genes: k141_22_126

25. Phosphatidylserine decarboxylase (n-C12:0), EC 4.1.1.65
   H+ + Phosphatidylserine (didodecanoyl, n-C12:0) -> CO2 + Phosphatidylethanolamine (didodecanoyl, n-C12:0)  (cytosol)
   Genes: k141_22_127

26. Phosphatidate phosphatase (n-C12:0)
   H2O + 1,2-didodecanoyl-sn-glycerol 3-phosphate -> 1,2-Diacyl-sn-glycerol (didodecanoyl, n-C12:0) + Phosphate  (cytosol)
   Genes: k141_30_9

27. Diacylglycerol kinase (n-C12:0)
   1,2-Diacyl-sn-glycerol (didodecanoyl, n-C12:0) + ATP -> ADP + H+ + 1,2-didodecanoyl-sn-glycerol 3-phosphate  (cytosol)

28. Glycerol-3-phosphate acyltransferase (C14:1), EC 2.3.1.15
   Glycerol 3-phosphate + Cis-tetradec-7-enoyl-[acyl-carrier protein] (n-C14:1) -> 1-tetradec-7-enoyl-sn-glycerol 3-phosphate + Acyl carrier protein  (cytosol)
   Genes: k141_130_59

29. 1-tetradec-7-enoyl-sn-glycerol 3-phosphate O-acyltransferase (n-C14:1), EC 2.3.1.51
   1-tetradec-7-enoyl-sn-glycerol 3-phosphate + Cis-tetradec-7-enoyl-[acyl-carrier protein] (n-C14:1) -> Acyl carrier protein + 1,2-ditetradec-7-enoyl-sn-glycerol 3-phosphate  (cytosol)
   Genes: k141_84_48

30. CDP-diacylglycerol synthetase (n-C14:1), EC 2.7.7.41
   CTP + H+ + 1,2-ditetradec-7-enoyl-sn-glycerol 3-phosphate -> CDP-1,2-ditetradec-7-enoylglycerol + Diphosphate  (cytosol)
   Genes: k141_2_6 or k141_72_35

31. Phosphatidylglycerol synthase (n-C14:1)
   CDP-1,2-ditetradec-7-enoylglycerol + Glycerol 3-phosphate -> CMP + H+ + Phosphatidylglycerophosphate (ditetradec-7-enoyl, n-C14:1)  (cytosol)
   Genes: k141_22_72

32. Phosphatidylglycerol phosphate phosphatase (n-C14:1)
   H2O + Phosphatidylglycerophosphate (ditetradec-7-enoyl, n-C14:1) -> Phosphatidylglycerol (ditetradec-7-enoyl, n-C14:1) + Phosphate  (cytosol)
   Genes: k141_27_14 or k141_30_9

33. Phosphatidylserine syntase (n-C14:1)
   CDP-1,2-ditetradec-7-enoylglycerol + L-Serine -> CMP + H+ + Phosphatidylserine (ditetradec-7-enoyl, n-C14:1)  (cytosol)
   Genes: k141_22_126

34. Phosphatidylserine decarboxylase (n-C14:1)
   H+ + Phosphatidylserine (ditetradec-7-enoyl, n-C14:1) -> CO2 + Phosphatidylethanolamine (ditetradec-7-enoyl, n-C14:1)  (cytosol)
   Genes: k141_22_127

35. Phosphatidate phosphatase (n-C14:1)
   H2O + 1,2-ditetradec-7-enoyl-sn-glycerol 3-phosphate -> 1,2-Diacyl-sn-glycerol (ditetradec-7-enoyl, n-C14:1) + Phosphate  (cytosol)
   Genes: k141_30_9

36. Diacylglycerol kinase (n-C14:1)
   1,2-Diacyl-sn-glycerol (ditetradec-7-enoyl, n-C14:1) + ATP -> ADP + H+ + 1,2-ditetradec-7-enoyl-sn-glycerol 3-phosphate  (cytosol)

37. Glycerol-3-phosphate acyltransferase (C16:1), EC 2.3.1.15
   Glycerol 3-phosphate + Cis-hexadec-9-enoyl-[acyl-carrier protein] (n-C16:1) -> 1-hexadec-9-enoyl-sn-glycerol 3-phosphate + Acyl carrier protein  (cytosol)
   Genes: k141_130_59

38. 1-hexadec-7-enoyl-sn-glycerol 3-phosphate O-acyltransferase (n-C16:1), EC 2.3.1.51
   1-hexadec-9-enoyl-sn-glycerol 3-phosphate + Cis-hexadec-9-enoyl-[acyl-carrier protein] (n-C16:1) -> Acyl carrier protein + 1,2-dihexadec-9-enoyl-sn-glycerol 3-phosphate  (cytosol)
   Genes: k141_2_7 or k141_84_48

39. CDP-diacylglycerol synthetase (n-C16:1), EC 2.7.7.41
   CTP + H+ + 1,2-dihexadec-9-enoyl-sn-glycerol 3-phosphate -> CDP-1,2-dihexadec-9-enoylglycerol + Diphosphate  (cytosol)
   Genes: k141_2_6 or k141_72_35

40. Phosphatidylglycerol synthase (n-C16:1), EC 2.7.8.5
   CDP-1,2-dihexadec-9-enoylglycerol + Glycerol 3-phosphate -> CMP + H+ + Phosphatidylglycerophosphate (dihexadec-9-enoyl, n-C16:1)  (cytosol)
   Genes: k141_22_72

41. Phosphatidylglycerol phosphate phosphatase (n-C16:1), EC 3.1.3.27
   H2O + Phosphatidylglycerophosphate (dihexadec-9-enoyl, n-C16:1) -> Phosphatidylglycerol (dihexadec-9-enoyl, n-C16:1) + Phosphate  (cytosol)
   Genes: k141_27_14 or k141_30_9

42. Phosphatidylserine syntase (n-C16:1), EC 2.7.8.8
   CDP-1,2-dihexadec-9-enoylglycerol + L-Serine -> CMP + H+ + Phosphatidylserine (dihexadec-9-enoyl, n-C16:1)  (cytosol)
   Genes: k141_22_126

43. Phosphatidylserine decarboxylase (n-C16:1), EC 4.1.1.65
   H+ + Phosphatidylserine (dihexadec-9-enoyl, n-C16:1) -> CO2 + Phosphatidylethanolamine (dihexadec-9enoyl, n-C16:1)  (cytosol)
   Genes: k141_22_127

44. Phosphatidate phosphatase (n-C16:1)
   H2O + 1,2-dihexadec-9-enoyl-sn-glycerol 3-phosphate -> 1,2-Diacyl-sn-glycerol (dihexadec-9-enoyl, n-C16:1) + Phosphate  (cytosol)
   Genes: k141_30_9

45. Diacylglycerol kinase (n-C16:1)
   1,2-Diacyl-sn-glycerol (dihexadec-9-enoyl, n-C16:1) + ATP -> ADP + H+ + 1,2-dihexadec-9-enoyl-sn-glycerol 3-phosphate  (cytosol)

46. Phosphatidylglycerol synthase (n-C14:0)
   CDP-1,2-ditetradecanoylglycerol + Glycerol 3-phosphate -> CMP + H+ + Phosphatidylglycerophosphate (ditetradecanoyl, n-C14:0)  (cytosol)
   Genes: k141_22_72

47. Phosphatidylglycerol phosphate phosphatase (n-C14:0)
   H2O + Phosphatidylglycerophosphate (ditetradecanoyl, n-C14:0) -> Phosphatidylglycerol (ditetradecanoyl, n-C14:0) + Phosphate  (cytosol)
   Genes: k141_27_14 or k141_30_9

48. Phosphatidylglycerol synthase (n-C16:0), EC 2.7.8.5
   CDP-1,2-dihexadecanoylglycerol + Glycerol 3-phosphate -> CMP + H+ + Phosphatidylglycerophosphate (dihexadecanoyl, n-C16:0)  (cytosol)
   Genes: k141_22_72 or k141_27_12

49. Phosphatidylglycerol phosphate phosphatase (n-C16:0), EC 3.1.3.27
   H2O + Phosphatidylglycerophosphate (dihexadecanoyl, n-C16:0) -> Phosphatidylglycerol (dihexadecanoyl, n-C16:0) + Phosphate  (cytosol)
   Genes: k141_27_14 or k141_30_9

50. Cardiolipin synthase (n-C16:0)
   2 Phosphatidylglycerol (dihexadecanoyl, n-C16:0) <-> Cardiolipin (tetrahexadecanoyl, n-C16:0) + Glycerol  (cytosol)
   Genes: k141_72_7

51. Phosphatidylglycerol synthase (n-C18:0), EC 2.7.8.5
   CDP-1,2-dioctadecanoylglycerol + Glycerol 3-phosphate -> CMP + H+ + Phosphatidylglycerophosphate (dioctadecanoyl, n-C18:0)  (cytosol)
   Genes: k141_22_72

52. Phosphatidylglycerol phosphate phosphatase (n-C18:0), EC 3.1.3.27
   H2O + Phosphatidylglycerophosphate (dioctadecanoyl, n-C18:0) -> Phosphatidylglycerol (dioctadecanoyl, n-C18:0) + Phosphate  (cytosol)
   Genes: k141_27_14 or k141_30_9

53. Phosphatidylglycerol synthase (n-C18:1), EC 2.7.8.5
   CDP-1,2-dioctadec-11-enoylglycerol + Glycerol 3-phosphate -> CMP + H+ + Phosphatidylglycerophosphate (dioctadec-11-enoyl, n-C18:1)  (cytosol)
   Genes: k141_22_72

54. Phosphatidylglycerol phosphate phosphatase (n-C18:1), EC 3.1.3.27
   H2O + Phosphatidylglycerophosphate (dioctadec-11-enoyl, n-C18:1) -> Phosphatidylglycerol (dioctadec-11-enoyl, n-C18:1) + Phosphate  (cytosol)
   Genes: k141_27_14 or k141_30_9

55. Glycerophosphodiester phosphodiesterase (Glycerophosphoglycerol), EC 3.1.4.46
   Glycerophosphoglycerol + H2O -> Glycerol 3-phosphate + Glycerol + H+  (cytosol)
   Genes: k141_80_55 or k141_96_76 or k141_96_77

56. Lysophospholipase L2 (2-acylglycerophosphoethanolamine, n-C12:0)
   2-Acyl-sn-glycero-3-phosphoethanolamine (n-C12:0) + H2O -> Dodecanoate (n-C12:0) + Sn-Glycero-3-phosphoethanolamine + H+  (cytosol)

57. Glycerophosphodiester phosphodiesterase (Glycerophosphoethanolamine), EC 3.1.4.2, 3.1.4.46
   Sn-Glycero-3-phosphoethanolamine + H2O -> Ethanolamine + Glycerol 3-phosphate + H+  (cytosol)
   Genes: k141_80_55 or k141_84_13 or k141_96_76 or k141_96_77

58. Lysophospholipase L2 (2-acylglycerophosphoethanolamine, n-C14:1)
   2-Acyl-sn-glycero-3-phosphoethanolamine (n-C14:1) + H2O -> Sn-Glycero-3-phosphoethanolamine + H+ + Tetradecenoate (n-C14:1)  (cytosol)

59. Lysophospholipase L2 (2-acylglycerophosphoethanolamine, n-C16:1)
   2-Acyl-sn-glycero-3-phosphoethanolamine (n-C16:1) + H2O -> Sn-Glycero-3-phosphoethanolamine + H+ + Hexadecenoate (n-C16:1)  (cytosol)

60. Phosphatidylglycerol phosphate phosphatase (periplasm, n-C14:0), EC 3.1.3.27
   H2O + Phosphatidylglycerophosphate (didodecanoyl, n-C12:0) -> Phosphatidylglycerol (didodecanoyl, n-C12:0) + Phosphate  (periplasm)
   Genes: k141_27_14 or k141_30_9

61. Cardiolipin synthase (periplasmic, n-C12:0)
   2 Phosphatidylglycerol (didodecanoyl, n-C12:0) <-> Cardiolipin (tetradodecanoyl, n-C12:0) + Glycerol  (periplasm)
   Genes: k141_22_27 or k141_72_7 or k141_95_59

62. Cardiolipin hydrolase (periplasm, n-C12:0)
   Cardiolipin (tetradodecanoyl, n-C12:0) + H2O -> H+ + 1,2-didodecanoyl-sn-glycerol 3-phosphate + Phosphatidylglycerol (didodecanoyl, n-C12:0)  (periplasm)

63. Phosphatidate phosphatase (periplasmic, n-C12:0)
   H2O + 1,2-didodecanoyl-sn-glycerol 3-phosphate -> 1,2-Diacyl-sn-glycerol (didodecanoyl, n-C12:0) + Phosphate  (periplasm)
   Genes: k141_30_9

64. Phospholipase A1 (phosphatidylglycerol, n-C12:0) (periplasm)
   H2O + Phosphatidylglycerol (didodecanoyl, n-C12:0) -> 2-Acyl-sn-glycero-3-phosphoglycerol (n-C12:0) + Dodecanoate (n-C12:0) + H+  (periplasm)

65. Cardiolipin synthase (periplasmic, n-C14:0)
   2 Phosphatidylglycerol (ditetradecanoyl, n-C14:0) <-> Cardiolipin (tetratetradecanoyl, n-C14:0) + Glycerol  (periplasm)
   Genes: k141_22_27 or k141_72_7 or k141_95_59

66. Cardiolipin hydrolase (periplasm, n-C14:0)
   Cardiolipin (tetratetradecanoyl, n-C14:0) + H2O -> H+ + 1,2-ditetradecanoyl-sn-glycerol 3-phosphate + Phosphatidylglycerol (ditetradecanoyl, n-C14:0)  (periplasm)

67. Phosphatidate phosphatase (periplasmic, n-C14:0)
   H2O + 1,2-ditetradecanoyl-sn-glycerol 3-phosphate -> 1,2-Diacyl-sn-glycerol (ditetradecanoyl, n-C14:0) + Phosphate  (periplasm)
   Genes: k141_30_9

68. Cardiolipin synthase (periplasmic, n-C14:1)
   2 Phosphatidylglycerol (ditetradec-7-enoyl, n-C14:1) <-> Cardiolipin (tetratetradec-7-enoyl, n-C14:1) + Glycerol  (periplasm)
   Genes: k141_22_27 or k141_72_7 or k141_95_59

69. Cardiolipin hydrolase (periplasm, n-C14:1)
   Cardiolipin (tetratetradec-7-enoyl, n-C14:1) + H2O -> H+ + 1,2-ditetradec-7-enoyl-sn-glycerol 3-phosphate + Phosphatidylglycerol (ditetradec-7-enoyl, n-C14:1)  (periplasm)

70. Phosphatidate phosphatase (periplasmic, n-C14:1)
   H2O + 1,2-ditetradec-7-enoyl-sn-glycerol 3-phosphate -> 1,2-Diacyl-sn-glycerol (ditetradec-7-enoyl, n-C14:1) + Phosphate  (periplasm)
   Genes: k141_30_9

71. Phospholipase A1 (phosphatidylglycerol, n-C14:1) (periplasm)
   H2O + Phosphatidylglycerol (ditetradec-7-enoyl, n-C14:1) -> 2-Acyl-sn-glycero-3-phosphoglycerol (n-C14:1) + H+ + Tetradecenoate (n-C14:1)  (periplasm)

72. Cardiolipin synthase (periplasmic, n-C16:0)
   2 Phosphatidylglycerol (dihexadecanoyl, n-C16:0) <-> Cardiolipin (tetrahexadecanoyl, n-C16:0) + Glycerol  (periplasm)
   Genes: k141_22_27 or k141_72_7 or k141_95_59

73. Cardiolipin hydrolase (periplasm, n-C16:0)
   Cardiolipin (tetrahexadecanoyl, n-C16:0) + H2O -> H+ + 1,2-dihexadecanoyl-sn-glycerol 3-phosphate + Phosphatidylglycerol (dihexadecanoyl, n-C16:0)  (periplasm)

74. Phosphatidate phosphatase (periplasmic, n-C16:0), EC 3.1.3.4
   H2O + 1,2-dihexadecanoyl-sn-glycerol 3-phosphate -> 1,2-Diacyl-sn-glycerol (dihexadecanoyl, n-C16:0) + Phosphate  (periplasm)
   Genes: k141_30_9

75. Cardiolipin synthase (periplasmic, n-C16:1)
   2 Phosphatidylglycerol (dihexadec-9-enoyl, n-C16:1) <-> Cardiolipin (tetrahexadec-9-enoyl, n-C16:1) + Glycerol  (periplasm)
   Genes: k141_22_27 or k141_72_7 or k141_95_59

76. Cardiolipin hydrolase (periplasm, n-C16:1)
   Cardiolipin (tetrahexadec-9-enoyl, n-C16:1) + H2O -> H+ + 1,2-dihexadec-9-enoyl-sn-glycerol 3-phosphate + Phosphatidylglycerol (dihexadec-9-enoyl, n-C16:1)  (periplasm)

77. Phosphatidate phosphatase (periplasmic, n-C16:1)
   H2O + 1,2-dihexadec-9-enoyl-sn-glycerol 3-phosphate -> 1,2-Diacyl-sn-glycerol (dihexadec-9-enoyl, n-C16:1) + Phosphate  (periplasm)
   Genes: k141_30_9

78. Phospholipase A1 (phosphatidylglycerol, n-C16:1) (periplasm)
   H2O + Phosphatidylglycerol (dihexadec-9-enoyl, n-C16:1) -> 2-Acyl-sn-glycero-3-phosphoglycerol (n-C16:1) + H+ + Hexadecenoate (n-C16:1)  (periplasm)

79. Cardiolipin synthase (periplasmic, n-C18:0)
   2 Phosphatidylglycerol (dioctadecanoyl, n-C18:0) <-> Cardiolipin (tetraoctadecanoyl, n-C18:0) + Glycerol  (periplasm)
   Genes: k141_22_27 or k141_72_7 or k141_95_59

80. Cardiolipin hydrolase (periplasm, n-C18:0)
   Cardiolipin (tetraoctadecanoyl, n-C18:0) + H2O -> H+ + 1,2-dioctadecanoyl-sn-glycerol 3-phosphate + Phosphatidylglycerol (dioctadecanoyl, n-C18:0)  (periplasm)

81. Phosphatidate phosphatase (periplasmic, n-C18:0)
   H2O + 1,2-dioctadecanoyl-sn-glycerol 3-phosphate -> 1,2-Diacyl-sn-glycerol (dioctadecanoyl, n-C18:0) + Phosphate  (periplasm)
   Genes: k141_30_9

82. Cardiolipin synthase (periplasmic, n-C18:1)
   2 Phosphatidylglycerol (dioctadec-11-enoyl, n-C18:1) <-> Cardiolipin (tetraoctadec-11-enoyl, n-C18:1) + Glycerol  (periplasm)
   Genes: k141_22_27 or k141_72_7 or k141_95_59

83. Cardiolipin hydrolase (periplasm, n-C18:1)
   Cardiolipin (tetraoctadec-11-enoyl, n-C18:1) + H2O -> H+ + 1,2-dioctadec-11-enoyl-sn-glycerol 3-phosphate + Phosphatidylglycerol (dioctadec-11-enoyl, n-C18:1)  (periplasm)

84. Phosphatidate phosphatase (periplasmic, n-C18:1)
   H2O + 1,2-dioctadec-11-enoyl-sn-glycerol 3-phosphate -> 1,2-Diacyl-sn-glycerol (dioctadec-11-enoyl, n-C18:1) + Phosphate  (periplasm)
   Genes: k141_30_9

85. Phospholipase A1  phosphatidylglycerol  n C181   periplasm
   H2O + Phosphatidylglycerol (dioctadec-11-enoyl, n-C18:1) -> 2-Acyl-sn-glycero-3-phosphoglycerol (n-C18:1) + H+ + Vaccenic acid  (periplasm)

86. Phosphatidylglycerol phosphate phosphatase (periplasm, n-C14:0)
   H2O + Phosphatidylglycerophosphate (ditetradecanoyl, n-C14:0) -> Phosphatidylglycerol (ditetradecanoyl, n-C14:0) + Phosphate  (periplasm)
   Genes: k141_27_14 or k141_30_9

87. Phosphatidylglycerol phosphate phosphatase (periplasm, n-C14:1)
   H2O + Phosphatidylglycerophosphate (ditetradec-7-enoyl, n-C14:1) -> Phosphatidylglycerol (ditetradec-7-enoyl, n-C14:1) + Phosphate  (periplasm)
   Genes: k141_27_14 or k141_30_9

88. Phosphatidylglycerol phosphate phosphatase (periplasm, n-C16:0), EC 3.1.3.27
   H2O + Phosphatidylglycerophosphate (dihexadecanoyl, n-C16:0) -> Phosphatidylglycerol (dihexadecanoyl, n-C16:0) + Phosphate  (periplasm)
   Genes: k141_27_14 or k141_30_9

89. Phosphatidylglycerol phosphate phosphatase (periplasm, n-C16:1), EC 3.1.3.27
   H2O + Phosphatidylglycerophosphate (dihexadec-9-enoyl, n-C16:1) -> Phosphatidylglycerol (dihexadec-9-enoyl, n-C16:1) + Phosphate  (periplasm)
   Genes: k141_27_14 or k141_30_9

90. Phosphatidylglycerol phosphate phosphatase (periplasm, n-C18:0), EC 3.1.3.27
   H2O + Phosphatidylglycerophosphate (dioctadecanoyl, n-C18:0) -> Phosphatidylglycerol (dioctadecanoyl, n-C18:0) + Phosphate  (periplasm)
   Genes: k141_27_14 or k141_30_9

91. Phosphatidylglycerol phosphate phosphatase (periplasm, n-C18:1), EC 3.1.3.27
   H2O + Phosphatidylglycerophosphate (dioctadec-11-enoyl, n-C18:1) -> Phosphatidylglycerol (dioctadec-11-enoyl, n-C18:1) + Phosphate  (periplasm)
   Genes: k141_27_14 or k141_30_9

92. Phospholipase A1 (phosphatidylethanolamine, n-C12:0) (periplasm)
   H2O + Phosphatidylethanolamine (didodecanoyl, n-C12:0) -> 2-Acyl-sn-glycero-3-phosphoethanolamine (n-C12:0) + Dodecanoate (n-C12:0) + H+  (periplasm)

93. Phospholipase A1 (phosphatidylethanolamine, n-C14:0) (periplasm)
   H2O + Phosphatidylethanolamine (ditetradecanoyl, n-C14:0) -> 2-Acyl-sn-glycero-3-phosphoethanolamine (n-C14:0) + H+ + Tetradecanoate (n-C14:0)  (periplasm)

94. Phospholipase A1 (phosphatidylethanolamine, n-C14:1) (periplasm)
   H2O + Phosphatidylethanolamine (ditetradec-7-enoyl, n-C14:1) -> 2-Acyl-sn-glycero-3-phosphoethanolamine (n-C14:1) + H+ + Tetradecenoate (n-C14:1)  (periplasm)

95. Phospholipase A1 (phosphatidylethanolamine, n-C16:0) (periplasm), EC 3.1.1.32
   H2O + Phosphatidylethanolamine (dihexadecanoyl, n-C16:0) -> 2-Acyl-sn-glycero-3-phosphoethanolamine (n-C16:0) + H+ + Hexadecanoate (n-C16:0)  (periplasm)

96. Phospholipase A1 (phosphatidylethanolamine, n-C16:1) (periplasm)
   H2O + Phosphatidylethanolamine (dihexadec-9enoyl, n-C16:1) -> 2-Acyl-sn-glycero-3-phosphoethanolamine (n-C16:1) + H+ + Hexadecenoate (n-C16:1)  (periplasm)

97. Phospholipase A1 (phosphatidylethanolamine, n-C18:0) (periplasm), EC 3.1.1.32
   H2O + Phosphatidylethanolamine (dioctadecanoyl, n-C18:0) -> 2-Acyl-sn-glycero-3-phosphoethanolamine (n-C18:0) + H+ + Octadecanoate (n-C18:0)  (periplasm)

98. Phospholipase A1 (phosphatidylethanolamine, n-C18:1) (periplasm)
   H2O + Phosphatidylethanolamine (dioctadec-11-enoyl, n-C18:1) -> 2-Acyl-sn-glycero-3-phosphoethanolamine (n-C18:1) + H+ + Octadecenoate (n-C18:1)  (periplasm)

99. Diacylglycerol kinase (n-C14:0)
   1,2-Diacyl-sn-glycerol (ditetradecanoyl, n-C14:0) + ATP -> ADP + H+ + 1,2-ditetradecanoyl-sn-glycerol 3-phosphate  (cytosol)

100. CDP-diacylglycerol synthetase (n-C14:0), EC 2.7.7.41
   CTP + H+ + 1,2-ditetradecanoyl-sn-glycerol 3-phosphate -> CDP-1,2-ditetradecanoylglycerol + Diphosphate  (cytosol)
   Genes: k141_2_6 or k141_72_35

101. Phosphatidate phosphatase (n-C14:0)
   H2O + 1,2-ditetradecanoyl-sn-glycerol 3-phosphate -> 1,2-Diacyl-sn-glycerol (ditetradecanoyl, n-C14:0) + Phosphate  (cytosol)
   Genes: k141_30_9

102. Diacylglycerol kinase (n-C16:0), EC 2.7.1.107
   1,2-Diacyl-sn-glycerol (dihexadecanoyl, n-C16:0) + ATP -> ADP + H+ + 1,2-dihexadecanoyl-sn-glycerol 3-phosphate  (cytosol)

103. CDP-diacylglycerol synthetase (n-C16:0), EC 2.7.7.41
   CTP + H+ + 1,2-dihexadecanoyl-sn-glycerol 3-phosphate -> CDP-1,2-dihexadecanoylglycerol + Diphosphate  (cytosol)
   Genes: k141_2_6 or k141_72_35

104. Phosphatidate phosphatase (n-C16:0), EC 3.1.3.4
   H2O + 1,2-dihexadecanoyl-sn-glycerol 3-phosphate -> 1,2-Diacyl-sn-glycerol (dihexadecanoyl, n-C16:0) + Phosphate  (cytosol)
   Genes: k141_30_9

105. Diacylglycerol kinase (n-C18:0)
   1,2-Diacyl-sn-glycerol (dioctadecanoyl, n-C18:0) + ATP -> ADP + H+ + 1,2-dioctadecanoyl-sn-glycerol 3-phosphate  (cytosol)

106. CDP-diacylglycerol synthetase (n-C18:0), EC 2.7.7.41
   CTP + H+ + 1,2-dioctadecanoyl-sn-glycerol 3-phosphate -> CDP-1,2-dioctadecanoylglycerol + Diphosphate  (cytosol)
   Genes: k141_2_6 or k141_72_35

107. Phosphatidate phosphatase (n-C18:0)
   H2O + 1,2-dioctadecanoyl-sn-glycerol 3-phosphate -> 1,2-Diacyl-sn-glycerol (dioctadecanoyl, n-C18:0) + Phosphate  (cytosol)
   Genes: k141_30_9

108. Diacylglycerol kinase (n-C18:1)
   1,2-Diacyl-sn-glycerol (dioctadec-11-enoyl, n-C18:1) + ATP -> ADP + H+ + 1,2-dioctadec-11-enoyl-sn-glycerol 3-phosphate  (cytosol)

109. CDP-diacylglycerol synthetase (n-C18:1), EC 2.7.7.41
   CTP + H+ + 1,2-dioctadec-11-enoyl-sn-glycerol 3-phosphate -> CDP-1,2-dioctadec-11-enoylglycerol + Diphosphate  (cytosol)
   Genes: k141_2_6 or k141_72_35

110. Phosphatidate phosphatase (n-C18:1)
   H2O + 1,2-dioctadec-11-enoyl-sn-glycerol 3-phosphate -> 1,2-Diacyl-sn-glycerol (dioctadec-11-enoyl, n-C18:1) + Phosphate  (cytosol)
   Genes: k141_30_9

Genes: k141_106_123, k141_64_17, k141_130_59, k141_2_7, k141_84_48, k141_22_27, k141_72_7, k141_95_59, k141_2_6, k141_72_35, k141_133_13, k141_80_55, k141_84_13, k141_96_76, k141_96_77, k141_30_9, k141_27_14, k141_22_72, k141_27_12, k141_22_127, k141_22_126

Subsystem: Glycerophospholipid metabolism